SRR9274680.asm1 (Gibbons-Lab/2021_microbiome_course_data): Exchange and demand reactions
Organism: an organism or community that the file does not name
232 reactions.

Boundary reactions, cytosol, leaves the system: 2-Octaprenyl-6-hydroxyphenol; P-Cresol; Lipoate (protein bound).
Boundary reactions, extracellular space, both ways: (S)-Propane-1,2-diol; 1,5-Diaminopentane; 2,5-diketo-D-gluconate; 2-Aminoethylphosphonate; 2-Dehydro-D-gluconate; N 2 methyl 3 5 dinitrophenyl 4 methyl 3 5 dinitroaniline; 2 methylpropanoic acid; 2-Phosphoglycolate; N N bis 3 5 dinitrotolyl amine; 3 methylbutanoic acid; 3-Oxoadipate; 4-Aminobutanoate; 4-Aminobutanal; 4-Amino-5-hydroxymethyl-2-methylpyrimidine; 4-Hydroxy-benzyl alcohol; 4-Hydroxybenzoate; Trans 4 Hydroxy L proline; 5'-deoxyribose; L-alanine-L-glutamate; Alpha L Arabinan; L-Cysteate; 3 hydroxy 5Z 8Z tetradecedienic acid; D-Arabitol; L Arabinitol; Acetoacetate; Acetaldehyde; N-Acetyl-D-glucosamine; N-Acetyl-D-mannosamine; N-Acetylneuraminate; R Acetoin; Acetamide; Adenine; 2-Oxoglutarate; Beta-Alanine; Ala L asp L; Ala L glu L; D-Alanine; L-Alanine; D-Alanyl-D-alanine; N-Acetyl-D-glucosamine(anhydrous)N-Acetylmuramic acid; L-Arabinose; Alpha-L-Arabinan (3 subunits); Arbutin 6-phosphate; Arbutin; L-Arginine; L-Ascorbate; L-Asparagine; Arsenite; L-Aspartate; Beta Alaninamide; Biotin; Benzyl alcohol; Calcium; Cellobiose; Cys Gly; Choline; N,N'-diacetylchitobiose; Citrate; Chloride; CO2; Carbon monoxide; Coenzyme A; Co2+; Creatine cytosol; L-Carnitine; Creatinine; Cytosine; Copper; L-Cysteine; Decanoate (n-C10:0); Dextrin; 4,5-dihydroxy-2,3-pentanedione; Diacetyl; Deoxyribose; 1-deoxy-D-xylulose; Enterochelin; Ethanolamine; Fe2+; Iron (Fe3+); Fe(III)dicitrate; Ferrypyoverdine P putida KT2440 specific; Fe-enterobactin; Folate; N-Formimidoyl-L-glutamate; D-Fructose; L-fuculose; Sn-Glycero-3-phosphocholine; Sn-Glycero-3-phosphoethanolamine; Glycerophosphoglycerol; Sn-Glycero-3-phospho-1-inositol; Glycerophosphoserine; Beta D-Galactose; D-Galactose; Galactitol; D-Glucosamine; Glycolaldehyde; D-Glucose; Alpha D-glucose; D-Glucarate; L-Glutamine; L-Glutamate; Beta-1,3/1,4-glucan (Barley, n=4, Glc beta1->3,4 Glc); Beta-1,3/1,4-glucan (Barley, n=6, Glc beta1->3,4 Glc); Glutarate; Gly asn L; Gly asp L; Glycine; Gly glu L; Gly pro L C7H12N2O3; D-Glyceraldehyde; Glycine betaine; Glycerol 3-phosphate; Glycerol; Glycolate; Reduced glutathione; Guanine; Hydrogen; H2O; Hydrogen sulfide; H+; Bicarbonate; Hexanesulfonate; L-Histidine; L-Homoserine; Hexanoate (n-C6:0); Hypoxanthine; Isobutanol; Isocitrate; L-Isoleucine; Indole 3 acetate; Myo-Inositol; Iron bound extracellular staphyloferrin A; Iron bound extracellular staphyloferrin B; Potassium; Lactose; L-Leucine; Lipoate; Laminaribiose; L-Lysine; D-Malate; L-Malate; Maltose; Maltoheptaose; Maltohexaose; Maltotriose; Maltotetraose; D-Mannose; Mannobiose (beta-1,4); Mannotriose (beta-1,4); Melibiose.
Boundary reactions, extracellular space, both ways: Met L ala L C8H16N2O3S; D-Methionine; L-Methionine; L methionine R oxide; L Methionine S oxide; L-methionine-R-sulfoxide; L-Methionine Sulfoxide; Magnesium; S-Methyl-L-methionine; Manganese; D-Mannitol 1-phosphate; D-Mannitol; Molybdate; Methanesulfonate; Ammonium; Nitrite; Nitrate; O2; Octanoate (n-C8:0); Ornithine; Oxalate; Phenylacetaldehyde; Phenylethyl alcohol; Phenethylamine; L-Phenylalanine; Protoheme; Phosphate; Propionate (n-C3:0); Propanoyl phosphate; Diphosphate; L-Proline; Proline-histidine-glutamine tripeptide; Putrescine; Pyridoxine; Pyoverdine P putida specific; Raffinose; Ribitol; D-Ribose; Riboflavin C17H20N4O6; L-Rhamnose; Sulfur; Salmochelin-S4; Salmochelin-S4-Fe-III; D-Sorbitol; Selenate; D-Serine; L-Serine; Serine-glutamine-glycine tripeptide; Shikimate; Selenite; Sulfite; Sulfate; Spermidine; Staphyloferrin A; Staphyloferrin B; Succinate; Sucrose; L-tartrate; Taurine; Tetrathionate; Thiamin; L-Threonine; 2 4 6 Trinitrotoluene; Trehalose; L-Tryptophan; Thiosulfate; L-Tyrosine; Undecaprenyl diphosphate; Undecaprenyl phosphate; Uracil; Urate; Urea; L-Valine; Xanthine; Xylotriose; D-Xylose; Xylan (4 backbone units, 1 glcur side chain); Xylobiose; Zinc.